A KEGG organism pathway
Organism: Marinobacter sp. BSs20148 (Prokaryotes > Bacteria > other Gammaproteobacteria > Marinobacter)
Projected from a reference pathway through KEGG orthologs, so not all of it need apply to this organism.

Reactions
- Formaldehyde => Formate. Formaldehyde + NAD+ + H2O <=> Formate + NADH + H+ (R00604, EC 1.2.1.46). Catalysed by glutathione-independent formaldehyde dehydrogenase: fdhA (MRBBS_0440).
- 1,2-Dichloroethane => 2-Chloroethanol. 1,2-Dichloroethane + H2O <=> 2-Chloroethanol + Hydrochloric acid (R05284, EC 3.8.1.5). Catalysed by haloalkane dehalogenase: mhpC (MRBBS_3794).
- 2-Chloroethanol => Chloroacetaldehyde. 2-Chloroethanol + 2 Ferricytochrome c <=> Chloroacetaldehyde + 2 Ferrocytochrome c + 2 H+ (R05285, EC 1.1.2.8). Catalysed by alcohol dehydrogenase (cytochrome c): exaA (MRBBS_1203).
- Chloroacetaldehyde => Chloroacetic acid. Chloroacetaldehyde + NAD+ + H2O <=> Chloroacetic acid + NADH + H+ (R05286, EC 1.2.1.3). Catalysed by aldehyde dehydrogenase (NAD+): yfmT (MRBBS_3883), MRBBS_3078.
- trans-1,3-Dichloropropene => trans-3-Chloro-2-propene-1-ol. trans-1,3-Dichloropropene + H2O <=> trans-3-Chloro-2-propene-1-ol + Hydrochloric acid (R05367, EC 3.8.1.5). Catalysed by haloalkane dehalogenase: mhpC.
- trans-3-Chloro-2-propene-1-ol => trans-3-Chloroallyl aldehyde. trans-3-Chloro-2-propene-1-ol + NAD+ <=> trans-3-Chloroallyl aldehyde + NADH + H+ (R05233, EC 1.1.1.1). Catalysed by alcohol dehydrogenase: mdh (MRBBS_1543); S-(hydroxymethyl)glutathione dehydrogenase / alcohol dehydrogenase: frmA (MRBBS_0274).
- trans-3-Chloroallyl aldehyde => trans-3-Chloroacrylic acid. trans-3-Chloroallyl aldehyde + H2O <=> trans-3-Chloroacrylic acid + 2 H+ (R05237, EC 1.2.1.3). Catalysed by aldehyde dehydrogenase (NAD+): yfmT, MRBBS_3078.
- cis-1,3-Dichloropropene => cis-3-Chloro-2-propene-1-ol. cis-1,3-Dichloropropene + H2O <=> cis-3-Chloro-2-propene-1-ol + Hydrochloric acid (R05368, EC 3.8.1.5). Catalysed by haloalkane dehalogenase: mhpC.
- cis-3-Chloro-2-propene-1-ol => cis-3-Chloroallyl aldehyde. cis-3-Chloro-2-propene-1-ol + NAD+ <=> cis-3-Chloroallyl aldehyde + NADH + H+ (R05234, EC 1.1.1.1). Catalysed by alcohol dehydrogenase: mdh; S-(hydroxymethyl)glutathione dehydrogenase / alcohol dehydrogenase: frmA.
- cis-3-Chloroallyl aldehyde => cis-3-Chloroacrylic acid. cis-3-Chloroallyl aldehyde + H2O <=> cis-3-Chloroacrylic acid + 2 H+ (R05238, EC 1.2.1.3). Catalysed by aldehyde dehydrogenase (NAD+): yfmT, MRBBS_3078.

This pathway is Chloroalkane and chloroalkene degradation - Marinobacter sp. BSs20148.
KEGG pathway mbs00625
Class: Metabolism > Xenobiotics biodegradation and metabolism
